One subsystem of Mus musculus (SchroederLabWSU/ecMMU1868-TPS), a genome-scale metabolic model of Mus musculus: 30 reactions and 22 genes.

1. GalNAc transferase, Golgi apparatus
   Protein-Linked Serine Or Threonine Residue (O-Glycosylation Site) [Golgi] + 5.80585 prot_A2ANU2 [cytoplasm] + Uridine-5'-Diphosphate-N-Acetyl-D-Galactosamine [Golgi] → Tn Antigen [Golgi] + Proton [Golgi] + Uridine Diphosphate [Golgi]
   Genes: Galnt12

2. Core 3 beta-GlcNAc-transferase, Golgi apparatus, EC 2.4.1.147
   Tn Antigen [Golgi] + 174658 prot_Q3USF0 [cytoplasm] + Uridine-5'-Diphosphate-N-Acetyl-Alpha-D-Glucosamine [Golgi] → Core 3 [Golgi] + Proton [Golgi] + Uridine Diphosphate [Golgi]
   Genes: B3gnt6

3. Core 4 beta6-GalNAc-transferase, Golgi apparatus, EC 2.4.1.148
   Core 3 [Golgi] + 191.689 prot_Q5JCT0 [cytoplasm] + Uridine-5'-Diphosphate-N-Acetyl-Alpha-D-Glucosamine [Golgi] → Core 4 [Golgi] + Proton [Golgi] + Uridine Diphosphate [Golgi]
   Genes: Gcnt3

4. Core 5 alpha-GalNAc-transferase, Golgi apparatus
   Tn Antigen [Golgi] + 0.915963 prot_standard [cytoplasm] + Uridine-5'-Diphosphate-N-Acetyl-D-Galactosamine [Golgi] → Core 5 [Golgi] + Proton [Golgi] + Uridine Diphosphate [Golgi]

5. Core 6 beta-GlcNAc-transferase A, Golgi apparatus
   Tn Antigen [Golgi] + 21375.5 prot_Q09324 [cytoplasm] + Uridine-5'-Diphosphate-N-Acetyl-Alpha-D-Glucosamine [Golgi] → Core 6 [Golgi] + Proton [Golgi] + Uridine Diphosphate [Golgi]
   Genes: Gcnt1

6. N-acetylgalactosamine 4-beta-galactosyltransferase, Golgi apparatus
   Core 6 [Golgi] + 0.915963 prot_standard [cytoplasm] + Uridine-5'-Diphosphate-D-Galactose [Golgi] → F1Alpha [Golgi] + Proton [Golgi] + Uridine Diphosphate [Golgi]

7. Core 7 alpha-GalNAc-transferase, Golgi apparatus
   Tn Antigen [Golgi] + 0.915963 prot_standard [cytoplasm] + Uridine-5'-Diphosphate-N-Acetyl-D-Galactosamine [Golgi] → Core 7 [Golgi] + Proton [Golgi] + Uridine Diphosphate [Golgi]

8. N-acetylgalactosamine 3-alpha-galactosyltransferase, Golgi apparatus
   Tn Antigen [Golgi] + 0.915963 prot_standard [cytoplasm] + Uridine-5'-Diphosphate-D-Galactose [Golgi] → Core 8 [Golgi] + Proton [Golgi] + Uridine Diphosphate [Golgi]

9. N-acetylgalactosamine 3-beta-galactosyltransferase, Golgi apparatus, EC 2.4.1.122
   Tn Antigen [Golgi] + 2.44713 prot_Q9JJ06 [cytoplasm] + Uridine-5'-Diphosphate-D-Galactose [Golgi] → T-Antigen (Core 1) [Golgi] + Proton [Golgi] + Uridine Diphosphate [Golgi]
   Genes: C1galt1

10. Alpha 1,4-N-acetylglucosaminyltransferase, Golgi apparatus
   T-Antigen (Core 1) [Golgi] + 136.375 prot_Q14BT6 [cytoplasm] + Uridine-5'-Diphosphate-N-Acetyl-Alpha-D-Glucosamine [Golgi] → GlcNac-Alpha-1,4-Core 1 [Golgi] + Proton [Golgi] + Uridine Diphosphate [Golgi]
   Genes: A4gnt

11. Core 2 acetylglucosaminyltransferase, Golgi apparatus, EC 2.4.1.102
   T-Antigen (Core 1) [Golgi] + 191.689 prot_Q5JCT0 [cytoplasm] + Uridine-5'-Diphosphate-N-Acetyl-Alpha-D-Glucosamine [Golgi] → Core 2 [Golgi] + Proton [Golgi] + Uridine Diphosphate [Golgi]
   Genes: Gcnt3

12. Alpha 1,4-N-acetylglucosaminyltransferase, Golgi apparatus
   Core 2 [Golgi] + 136.375 prot_Q14BT6 [cytoplasm] + Uridine-5'-Diphosphate-N-Acetyl-Alpha-D-Glucosamine [Golgi] → GlcNac-Alpha-1,4-Core 2 [Golgi] + Proton [Golgi] + Uridine Diphosphate [Golgi]
   Genes: A4gnt

13. Core 2 acetylglucosaminyltransferase, Golgi apparatus, EC 2.4.1.102
   T-Antigen (Core 1) [Golgi] + 21375.5 prot_Q09324 [cytoplasm] + Uridine-5'-Diphosphate-N-Acetyl-Alpha-D-Glucosamine [Golgi] → Core 2 [Golgi] + Proton [Golgi] + Uridine Diphosphate [Golgi]
   Genes: Gcnt1

14. Core 2 acetylglucosaminyltransferase, Golgi apparatus, EC 2.4.1.102
   T-Antigen (Core 1) [Golgi] + 22659.1 prot_E9Q649 [cytoplasm] + Uridine-5'-Diphosphate-N-Acetyl-Alpha-D-Glucosamine [Golgi] → Core 2 [Golgi] + Proton [Golgi] + Uridine Diphosphate [Golgi]
   Genes: Gcnt4

15. Beta-galactoside alpha-2,3-sialyltransferase (T antigen)
   T-Antigen (Core 1) [Golgi] + Cytidine-5'-Monophosphate-N-Acetyl-Beta-Neuraminate [Golgi] + 0.229463 prot_P54751 [cytoplasm] → Cytidine 5'-Monophosphate [Golgi] + Proton [Golgi] + Sialyl-T Antigen [Golgi]
   Genes: St3gal1

16. Alpha-N-acetylgalactosaminide alpha-2,6-sialyltransferase
   Cytidine-5'-Monophosphate-N-Acetyl-Beta-Neuraminate [Golgi] + 0.356671 prot_Q9QZ39 [cytoplasm] + Sialyl-T Antigen [Golgi] → Cytidine 5'-Monophosphate [Golgi] + Disialyl-T Antigen [Golgi] + Proton [Golgi]
   Genes: St6galnac1

17. Alpha-N-acetylgalactosaminide alpha-2,6-sialyltransferase, EC 2.4.99.3
   Tn Antigen [Golgi] + Cytidine-5'-Monophosphate-N-Acetyl-Beta-Neuraminate [Golgi] + 4.32357 prot_Q9QZ39 [cytoplasm] → Cytidine 5'-Monophosphate [Golgi] + Proton [Golgi] + Sialyl-Tn Antigen [Golgi]
   Genes: St6galnac1

18. GalNAc transferase, Golgi apparatus
   Protein-Linked Serine Or Threonine Residue (O-Glycosylation Site) [Golgi] + 213.062 prot_Q3UA32 [cytoplasm] + Uridine-5'-Diphosphate-N-Acetyl-D-Galactosamine [Golgi] → Tn Antigen [Golgi] + Proton [Golgi] + Uridine Diphosphate [Golgi]
   Genes: Galnt2

19. GalNAc transferase, Golgi apparatus
   Protein-Linked Serine Or Threonine Residue (O-Glycosylation Site) [Golgi] + 6.03738 prot_Q80VA0 [cytoplasm] + Uridine-5'-Diphosphate-N-Acetyl-D-Galactosamine [Golgi] → Tn Antigen [Golgi] + Proton [Golgi] + Uridine Diphosphate [Golgi]
   Genes: Galnt7

20. GalNAc transferase, Golgi apparatus
   Protein-Linked Serine Or Threonine Residue (O-Glycosylation Site) [Golgi] + 222.354 prot_Q08EC9 [cytoplasm] + Uridine-5'-Diphosphate-N-Acetyl-D-Galactosamine [Golgi] → Tn Antigen [Golgi] + Proton [Golgi] + Uridine Diphosphate [Golgi]
   Genes: Galnt14

21. GalNAc transferase, Golgi apparatus
   Protein-Linked Serine Or Threonine Residue (O-Glycosylation Site) [Golgi] + 0.932073 prot_D3YUC2 [cytoplasm] + Uridine-5'-Diphosphate-N-Acetyl-D-Galactosamine [Golgi] → Tn Antigen [Golgi] + Proton [Golgi] + Uridine Diphosphate [Golgi]
   Genes: Galnt11

22. GalNAc transferase, Golgi apparatus
   Protein-Linked Serine Or Threonine Residue (O-Glycosylation Site) [Golgi] + 5.8383 prot_P70419 [cytoplasm] + Uridine-5'-Diphosphate-N-Acetyl-D-Galactosamine [Golgi] → Tn Antigen [Golgi] + Proton [Golgi] + Uridine Diphosphate [Golgi]
   Genes: Galnt3

23. GalNAc transferase, Golgi apparatus
   Protein-Linked Serine Or Threonine Residue (O-Glycosylation Site) [Golgi] + 1.27609 prot_E9PVK6 [cytoplasm] + Uridine-5'-Diphosphate-N-Acetyl-D-Galactosamine [Golgi] → Tn Antigen [Golgi] + Proton [Golgi] + Uridine Diphosphate [Golgi]
   Genes: Galnt1

24. GalNAc transferase, Golgi apparatus
   Protein-Linked Serine Or Threonine Residue (O-Glycosylation Site) [Golgi] + 2.79097 prot_A0A0G2JGP7 [cytoplasm] + Uridine-5'-Diphosphate-N-Acetyl-D-Galactosamine [Golgi] → Tn Antigen [Golgi] + Proton [Golgi] + Uridine Diphosphate [Golgi]
   Genes: Galnt9

25. GalNAc transferase, Golgi apparatus
   Protein-Linked Serine Or Threonine Residue (O-Glycosylation Site) [Golgi] + 5.32781 prot_O08832 [cytoplasm] + Uridine-5'-Diphosphate-N-Acetyl-D-Galactosamine [Golgi] → Tn Antigen [Golgi] + Proton [Golgi] + Uridine Diphosphate [Golgi]
   Genes: Galnt4

26. GalNAc transferase, Golgi apparatus
   Protein-Linked Serine Or Threonine Residue (O-Glycosylation Site) [Golgi] + 240.003 prot_Q3TXV9 [cytoplasm] + Uridine-5'-Diphosphate-N-Acetyl-D-Galactosamine [Golgi] → Tn Antigen [Golgi] + Proton [Golgi] + Uridine Diphosphate [Golgi]
   Genes: Galnt10

27. GalNAc transferase, Golgi apparatus
   Protein-Linked Serine Or Threonine Residue (O-Glycosylation Site) [Golgi] + 222.163 prot_A2RRI8 [cytoplasm] + Uridine-5'-Diphosphate-N-Acetyl-D-Galactosamine [Golgi] → Tn Antigen [Golgi] + Proton [Golgi] + Uridine Diphosphate [Golgi]
   Genes: Galnt13

28. GalNAc transferase, Golgi apparatus
   Protein-Linked Serine Or Threonine Residue (O-Glycosylation Site) [Golgi] + 5.72663 prot_Q8C7U7 [cytoplasm] + Uridine-5'-Diphosphate-N-Acetyl-D-Galactosamine [Golgi] → Tn Antigen [Golgi] + Proton [Golgi] + Uridine Diphosphate [Golgi]
   Genes: Galnt6

29. GalNAc transferase, Golgi apparatus
   Protein-Linked Serine Or Threonine Residue (O-Glycosylation Site) [Golgi] + 8.73144 prot_Q9D4M9 [cytoplasm] + Uridine-5'-Diphosphate-N-Acetyl-D-Galactosamine [Golgi] → Tn Antigen [Golgi] + Proton [Golgi] + Uridine Diphosphate [Golgi]
   Genes: Galnt15

30. GalNAc transferase, Golgi apparatus
   Protein-Linked Serine Or Threonine Residue (O-Glycosylation Site) [Golgi] + 367.194 prot_Q14B51 [cytoplasm] + Uridine-5'-Diphosphate-N-Acetyl-D-Galactosamine [Golgi] → Tn Antigen [Golgi] + Proton [Golgi] + Uridine Diphosphate [Golgi]
   Genes: Galnt5

Subsystem: O-glycan metabolism